SRR9206123.asm1 (Gibbons-Lab/2021_microbiome_course_data): Nucleotides
Organism: an organism or community that the file does not name
5 reactions and 2 genes.
The model file names no subsystems; reactions are grouped by the subsystem or pathway that their identifiers have in BiGG, VMH, KEGG or MetaCyc, so a group may be only a fragment of its pathway.

1. Adenylate kinase (d form)
   DAMP + DATP <=> 2 DADP  (cytosol)
   Genes: k141_46_351
   MetaNetX MNXR95454

2. 3'-Phospho-5'-adenylyl sulfate 3'-phosphohydrolase, EC 3.1.3.7
   H2O + 3'-Phosphoadenylyl sulfate => Adenosine 5'-phosphosulfate + Phosphate  (cytosol)
   Genes: k141_13_34
   KEGG R00508; MetaNetX MNXR96322

3. Adenylate kinase
   CMP + CTP <=> 2 CDP  (cytosol)
   Genes: k141_46_351
   MetaNetX MNXR96876

4. Adenylate kinase
   CTP + DCMP <=> CDP + DCDP  (cytosol)
   Genes: k141_46_351
   MetaNetX MNXR97054

5. Sulfate adenylyltransferase, EC 2.7.7.4
   ATP + H+ + Sulfate => Adenosine 5'-phosphosulfate + Diphosphate  (cytosol)
   Rhea 18133, 18134; KEGG R00529; MetaNetX MNXR104240

Genes: k141_46_351, k141_13_34